One subsystem of model (chan-csu/OptForce_Bdoh), a genome-scale metabolic model of an organism or community that the file does not name: 3 reactions and 3 genes.
The model file names no subsystems; reactions are grouped by the subsystem or pathway that their identifiers have in BiGG, VMH, KEGG or MetaCyc, so a group may be only a fragment of its pathway.

reaction | equation | compartment | EC | gene rule | PMID
Acetate:CoA ligase (AMP-forming) | ATP + CoA + Acetate => PPi + AMP + Acetyl-CoA | several | - | CLAU_1566 | -
Acetyl-CoA:orthophosphate acetyltransferase | Phosphate + Acetyl-CoA <=> CoA + Acetylphosphate | several | - | CLAU_3274 | -
ATP:acetate phosphotransferase | ADP + Acetylphosphate => ATP + Acetate | several | - | CLAU_3275 | -

Genes: CLAU_1566, CLAU_3274, CLAU_3275

Subsystem: superpathway of acetate utilization and formation